Lactobacillus rhamnosus strain GR-1 (Tjmoutinho/Lactobacillus): Terpenoid backbone biosynthesis
Organism: Lacticaseibacillus rhamnosus
9 reactions and 10 genes.
The model file names no subsystems; reactions are grouped by the subsystem or pathway that their identifiers have in BiGG, VMH, KEGG or MetaCyc, so a group may be only a fragment of its pathway.

reaction | equation | compartment | EC | gene rule | PMID
rxn01607_c: ATP:(R)-mevalonate 5-phosphotransferase | ATP + Mevalonic acid <=> ADP + H+ + 5-phosphomevalonate | cytosol | 2.7.1.36 | 47715_._331_._peg_._539 | -
rxn02322_c: ATP:(R)-5-phosphomevalonate phosphotransferase | ATP + H+ + 5-phosphomevalonate <=> ADP + 5-diphosphomevalonate | cytosol | 2.7.4.2 | 47715_._331_._peg_._1940 | -
rxn00829_c: ATP:(R)-5-diphosphomevalonate carboxy-lyase (adding ATP; isopentenyl-diphosphate-forming) | ATP + 5-diphosphomevalonate => ADP + Phosphate + CO2 + Isopentenyldiphosphate | cytosol | 4.1.1.33 | 47715_._331_._peg_._540 | -
rxn01486_c: trans,trans-Farnesyl-diphosphate:isopentenyl-diphosphate farnesyltranstransferase | Isopentenyldiphosphate + Farnesyldiphosphate => PPi + H+ + Geranylgeranyl diphosphate | cytosol | 2.5.1.29 | (47715_._331_._peg_._1039 or 47715_._331_._peg_._2818) or 47715_._331_._peg_._2819 | -
rxn00830_c: Isopentenyl-diphosphate delta3-delta2-isomerase | Isopentenyldiphosphate <=> DMAPP | cytosol | 5.3.3.2 | 47715_._331_._peg_._541 | -
rxn01213_c: Dimethylallyl-diphosphate:isopentenyl-diphosphate | Isopentenyldiphosphate + DMAPP => PPi + H+ + Geranyldiphosphate | cytosol | 2.5.1.1 | 47715_._331_._peg_._732 | -
rxn01466_c: Geranyl-diphosphate:isopentenyl-diphosphate geranyltrans-transferase | Isopentenyldiphosphate + Geranyldiphosphate => PPi + H+ + Farnesyldiphosphate | cytosol | 2.5.1.10 | 47715_._331_._peg_._732 or 47715_._331_._peg_._732 | -
rxn09345_c: Undecaprenyl diphosphate synthase | 8 Isopentenyldiphosphate + Farnesyldiphosphate <=> 8 PPi + 8 H+ + Bactoprenyl diphosphate | cytosol | 2.5.1.31 | 47715_._331_._peg_._674 | -
rxn01500_c: (R)-Mevalonate:NAD+ oxidoreductase (CoA-acetylating) | 2 NAD + CoA + Mevalonic acid <=> 2 NADH + 2 H+ + HMG-CoA | cytosol | 1.1.1.88 | 47715_._331_._peg_._898 | -